modelJoint_HS_ALL_c400 (opencobra/cobratoolbox): Fatty Acid Synthesis
Organism: Bacteroides thetaiotaomicron VPI-5482
12 reactions and 11 genes.

1. acetyl-CoA carboxylase, reversible reaction (HPACCOACr)
   HPaccoa + HPatp + HPhco3 ⇌ HPadp + HPh + HPmalcoa + HPpi  (cytosol)
   Genes: (HP0370) and (HP0371) and (HP0950) and (HP0557)

2. Fatty acid biosynthesis (n-C14:0) (HPC140SN)
   HPactACP + 17 HPh + 5 HPmalACP + 12 HPnadph → 5 HPACP + 5 HPco2 + 6 HPh2o + HPmyrsACP + 12 HPnadp  (cytosol)
   Genes: (HP1376) and (HP0561) and (HP0558) and (HP0195)

3. Acetyl-CoA ACP transacylase (HPACOATA)
   HPACP + HPaccoa ⇌ HPacACP + HPcoa  (cytosol)
   Genes: HP0202

4. beta-ketoacyl-ACP synthase (HPKAS14)
   HPacACP + HPh + HPmalACP → HPACP + HPactACP + HPco2  (cytosol)
   Genes: HP0558

5. Malonyl-CoA-ACP transacylase (HPMCOATA)
   HPACP + HPmalcoa ⇌ HPcoa + HPmalACP  (cytosol)
   Genes: HP0090

6. Fatty acid biosynthesis (n-C16:0) (HPC160SN)
   HPactACP + 20 HPh + 6 HPmalACP + 14 HPnadph → 6 HPACP + 6 HPco2 + 7 HPh2o + 14 HPnadp + HPpalmACP  (cytosol)
   Genes: (HP0561) and (HP1376) and (HP0558) and (HP0195)

7. 3-hydroxy-octadecanoyl-ACP synthesis (HPKAS_HP2)
   2 HPh + HPmalACP + HPnadph + HPpalmACP → HP3hoctaACP + HPACP + HPco2 + HPnadp  (cytosol)
   Genes: (HP0561) and (HP1376) and (HP0558) and (HP0195)

8. Fatty acid biosynthesis (n-C18:0) (HPC180SN)
   HPactACP + 23 HPh + 7 HPmalACP + 16 HPnadph → 7 HPACP + 7 HPco2 + 8 HPh2o + 16 HPnadp + HPocdcaACP  (cytosol)
   Genes: (HP0561) and (HP1376) and (HP0558) and (HP0195)

9. Fatty acid biosynthesis (n-C18:1) (HPC181SN)
   HPactACP + 22 HPh + 7 HPmalACP + 15 HPnadph → 7 HPACP + 7 HPco2 + 8 HPh2o + 15 HPnadp + HPocteACP  (cytosol)
   Genes: (HP1376) and (HP0561) and (HP0558) and (HP0195)

10. C190cSN (HPC190cSN)
   HPamet + HPocteACP → HPahcys + HPc190cACP + HPh  (cytosol)
   Genes: (HP0416) or (HP1376) and (HP0561) and (HP0558) and (HP0195)

11. beta-ketoacyl-ACP synthase (2) (HPKAS15)
   HPaccoa + HPh + HPmalACP → HPactACP + HPco2 + HPcoa  (cytosol)
   Genes: HP0202

12. 3-hydroxy-palmetoyl-ACP synthesis (HPKAS_HP)
   2 HPh + HPmalACP + HPmyrsACP + HPnadph → HP3hpalmACP + HPACP + HPco2 + HPnadp  (cytosol)

Genes: HP0370, HP0371, HP0950, HP0557, HP0202, HP1376, HP0561, HP0558, HP0195, HP0416, HP0090